AGORA2 Lactobacillus crispatus JV V01: Others
Organism: Lactobacillus crispatus JV V01
3 reactions and 7 genes.
Reactions are grouped by the subsystem they have in other AGORA2 strains.

- Water + Trimetaphosphate <-> proton + triphosphate(5-) in the cytoplasm. Trimetaphosphate hydrolase, encoded by WP_005720412.1.
- ATP + Dephospho-CoA + proton <-> Adenine + 2-(5-triphosphoribosyl)-3-dephospho-CoA in the cytoplasm. triphosphoribosyl-dephospho-CoA synthase, encoded by HMPREF0506_RS09115 or E6A57_RS03685 [WP_005718717.1] or HMPREF0506_RS02285 or HMPREF0506_RS04445 or upp [WP_005718766.1].
- Water + Peptide-L-methionine + Oxidized thioredoxin <-> Peptide-L-methionine (R)-S-oxide + Reduced thioredoxin in the cytoplasm. Peptide-methionine thioredoxin-disulfide S-oxidoreductase, encoded by HMPREF0506_RS04405. MetaNetX MNXR85179.